Valine, leucine and isoleucine degradation in [Clostridium] sp. CAG:632 (metagenomic species pangenome msp_0582)
Subsystem of Gut microbiome atlas model msp_0582, a genome-scale metabolic model of [Clostridium] sp. CAG:632 (metagenomic species pangenome msp_0582). It holds 7 reactions.
The model file names no subsystems; reactions are grouped by the subsystem or pathway that their identifiers have in BiGG, VMH, KEGG or MetaCyc, so a group may be only a fragment of its pathway.

reaction | equation | compartment | EC | gene rule | PMID
rxn00806: L-Leucine:2-oxoglutarate aminotransferase | 2-Oxoglutarate + L-Leucine <-> L-Glutamate + 4MOP | cytosol | 2.6.1.42, 2.6.1.6, 2.6.1.67 | - | -
rxn00903: L-Valine:2-oxoglutarate aminotransferase | 2-Oxoglutarate + L-Valine <-> L-Glutamate + 3-Methyl-2-oxobutanoate | cytosol | 2.6.1.42, 2.6.1.6 | - | -
rxn01575: L-Isoleucine:2-oxoglutarate aminotransferase | 2-Oxoglutarate + L-Isoleucine <-> L-Glutamate + 3MOP | cytosol | 2.6.1.42 | - | -
rxn02926: L-3-Amino-isobutanoate:2-oxoglutarate aminotransferase | 2-Oxoglutarate + L-3-Amino-isobutyrate <-> L-Glutamate + 3-Oxo-2-methylpropanoate | cytosol | 2.6.1.22 | - | -
rxn02729: (S)-Methylmalonate semialdehyde:NAD+ oxidoreductase | H2O + NAD + 3-Oxo-2-methylpropanoate -> NADH + 2 H+ + Methylmalonate | cytosol | 1.2.1.3 | - | -
rxn01355: Propanoyl-CoA:carbon-dioxide ligase (ADP-forming) | ATP + Propionyl-CoA + H2CO3 -> ADP + Phosphate + H+ + D-methylmalonyl-CoA | cytosol | 6.4.1.3 | - | -
rxn02866: 3-Methylbutanoyl-CoA:(acceptor) 2,3-oxidoreductase | FADH2 + Dimethylacryloyl-CoA -> FAD + Isovaleryl-CoA | cytosol | 1.3.99.3, 1.3.99.10 | - | -